One subsystem of Lactobacillus crispatus strain UMNLC5 (Tjmoutinho/Lactobacillus), a genome-scale metabolic model of Lactobacillus crispatus: 5 reactions and 2 genes.
The model file names no subsystems; reactions are grouped by the subsystem or pathway that their identifiers have in BiGG, VMH, KEGG or MetaCyc, so a group may be only a fragment of its pathway.

- CO2 + 5-Hydroxykynurenamine ⇌ H+ + 5-Hydroxykynurenine in the cytosol. 5-Hydroxykynurenamine decarboxy-lyase (EC 4.1.1.28), encoded by 47770__SBML_DOTISBML_DOT__peg_._736.
- L-Tryptophan + H+ → CO2 + Tryptamine in the cytosol. L-Tryptophan decarboxy-lyase (EC 4.1.1.105, 4.1.1.28), encoded by 47770__SBML_DOTISBML_DOT__peg_._736.
- H2O + NADP + 5-(2'-Formylethyl)-4,6-dihydroxypicolinate ⇌ NADPH + 2 H+ + 5-(2'-Carboxyethyl)-4,6-dihydroxypicolinate in the cytosol. rxn03366 (EC 1.2.1.-), encoded by 47770__SBML_DOTISBML_DOT__peg_._1313.
- H2O + NAD + 5-(2'-Formylethyl)-4,6-dihydroxypicolinate ⇌ NADH + 2 H+ + 5-(2'-Carboxyethyl)-4,6-dihydroxypicolinate in the cytosol. rxn03365 (EC 1.2.1.-), encoded by 47770__SBML_DOTISBML_DOT__peg_._1313.
- H+ + 5-Hydroxy-L-tryptophan ⇌ CO2 + Serotonin in the cytosol. 5-Hydroxy-L-tryptophan decarboxy-lyase (EC 4.1.1.28), encoded by 47770__SBML_DOTISBML_DOT__peg_._736.

Genes: 47770__SBML_DOTISBML_DOT__peg_._736, 47770__SBML_DOTISBML_DOT__peg_._1313

Subsystem: Tryptophan metabolism